One subsystem of bin49.mdl (vicru93/Community-scale-metabolic-modelling-in-AD), a genome-scale metabolic model of an organism or community that the file does not name: 3 reactions.
The model file names no subsystems; reactions are grouped by the subsystem or pathway that their identifiers have in BiGG, VMH, KEGG or MetaCyc, so a group may be only a fragment of its pathway.

reaction | equation | compartment | EC | gene rule | PMID
2-Oxo-4-methyl-3-carboxypentanoate decarboxylation | H+ + 2-isopropyl-3-oxosuccinate -> CO2 + 4MOP | cytosol | - | - | -
acetyl-CoA:3-methyl-2-oxobutanoate C-acetyltransferase (thioester-hydrolysing, carboxymethyl-forming) | H2O + Acetyl-CoA + 3-Methyl-2-oxobutanoate -> 2-Isopropylmalate + CoA + H+ | cytosol | 4.1.3.12, 2.3.3.13 | - | -
L-Isoleucine:NAD+ oxidoreductase(deaminating) | NADH + NH3 + H+ + 3MOP -> H2O + NAD + L-Isoleucine | cytosol | 1.4.1.9 | - | -

Subsystem: Valine, leucine and isoleucine biosynthesis